AGORA2 Escherichia coli 2851500: Glutathione metabolism
Organism: Escherichia coli 2851500
11 reactions and 21 genes.

1. Alanyl Aminopeptidase (Cys-Gly) (AMPTASECG), EC 3.4.11.1, 3.4.11.2, 3.4.11.23, 3.4.13.-, 3.4.13.18
   L-cysteinylglycine + H2O -> L-cysteine + Glycine  (cytosol)
   Genes: (WP_001018194.1 or EC2851500_RS01885) or EC2851500_RS25015 or EC2851500_RS14205 or EC2851500_RS06125 or EC2851500_RS02370 or EC2851500_RS05545 or EC2851500_RS14875 or (EC2851500_RS05545 or EC2851500_RS25335)

2. Gamma-Glutamylcysteine Synthetase (GLUCYS), EC 6.3.2.2
   ATP + L-cysteine + L-glutamate -> ADP + gamma-L-Glutamyl-L-cysteine + H+ + phosphate  (cytosol)
   Genes: WP_000611802.1 or EC2851500_RS15685 or WP_001130621.1

3. Glutathione Synthetase (GTHS), EC 6.3.2.3
   ATP + gamma-L-Glutamyl-L-cysteine + Glycine -> ADP + Reduced glutathione + H+ + phosphate  (cytosol)
   Genes: EC2851500_RS17205

4. Glutathione: 15-HPETE oxidoreductase (GOR)
   15(S)-HPETE(1-) + 2 Reduced glutathione <-> Oxidized glutathione + H2O + (15S)-15-Hydroxy-5,8,11-cis-13-trans-eicosatetraenoate  (cytosol)
   Genes: WP_001154187.1 or EC2851500_RS10155

5. glutathione disulfide reductase (GTHRD), EC 1.8.1.7
   2 Reduced glutathione + NADP+ <-> Oxidized glutathione + H+ + NADPH  (cytosol)
   Genes: EC2851500_RS20675

6. Glutathione Peroxidase (GTHP), EC 1.11.1.9
   2 Reduced glutathione + Hydrogen peroxide -> Oxidized glutathione + 2 H2O  (cytosol)
   Genes: (WP_001154187.1 or EC2851500_RS10155) or (EC2851500_RS10155 or WP_001154187.1)

7. 5-Oxoproline Amidohydrolase (ATP-Hydrolysing) (Ir) (OPAHir), EC 3.5.2.9
   5-oxoprolinate + ATP + 2 H2O -> ADP + L-glutamate + H+ + phosphate  (cytosol)
   Genes: EC2851500_RS17150 or WP_001487498.1

8. (5-Glutamyl)-peptide:amino-acid 5-glutamyltransferase (5GLUP5T1), EC 2.3.2.2
   L-3-Cyanoalanine + L-glutamate + H+ <-> gamma-Glutamyl-beta-cyanoalanine + H2O  (cytosol)
   Genes: WP_001713640.1 or EC2851500_RS20360

9. (5-Glutamyl)-peptide:amino-acid 5-glutamyltransferase (5GLUP5T2), EC 2.3.2.2
   L-3-Cyanoalanine + L-glutamate + 2 H+ -> gamma-Glutamyl-3-aminopropiononitrile + CO2 + H2O  (cytosol)
   Genes: WP_001713640.1 or EC2851500_RS20360

10. Gamma-glutamyltransferase (GGTA), EC 2.3.2.2
   L-cysteinylglycine + L-glutamate -> Reduced glutathione + H2O  (cytosol)
   Genes: WP_001713640.1 or EC2851500_RS20360

11. trypanothione:hydroperoxide oxidoreductase (TPTHOR)
   N1,N8-Bis(glutathionyl)spermidine + Hydroperoxide <-> H2O + ROH + Trypanothione disulfide  (cytosol)
   Genes: WP_001068682.1